00332 - Carbapenem biosynthesis in an organism or community that the file does not name
Subsystem of p-thermo_repair (HaijiaoShi/BIM), a genome-scale metabolic model of an organism or community that the file does not name. It holds 3 reactions and 3 genes.

1. ATP:L-glutamate 5-phosphotransferase (GLU5K), EC 2.7.2.11
   ATP + L-Glutamate + H+ -> ADP + L-Glutamyl  (cytosol)
   Genes: RTMO01984

2. L-glutamate-5-semialdehyde:NADP+ 5-oxidoreductase (phosphorylating) (G5SD), EC 1.2.1.41
   L-Glutamyl + NADPH -> L-Glutamate 5-semialdehyde + NADP+ + Orthophosphate  (cytosol)
   Genes: RTMO02636

3. L-glutamate 5-semialdehyde dehydratase (spontaneous) (G5SADs)
   L-Glutamate 5-semialdehyde -> H2O + H+ + (S)-1-Pyrroline-5-carboxylate  (cytosol)
   Genes: RTMO05954